# Cardiolipin Biosynthesis CL(16:0/18:4(6Z,9Z,12Z,15Z)/22:5(4Z,7Z,10Z,13Z,16Z)/22:6(4Z,7Z,10Z,13Z,16Z,19Z)) (SMP0243819)

Organism: Homo sapiens
Category: Metabolite Pathway / Metabolic

## Description
Cardiolipin (CL) is an important component of the inner mitochondrial membrane where it constitutes about 20% of the total lipid composition. It is essential for the optimal function of numerous enzymes that are involved in mitochondrial energy metabolism (Wikipedia). Cardiolipin biosynthesis occurs mainly in the mitochondria, but there also exists an alternative synthesis route for CDP-diacylglycerol that takes place in the endoplasmic reticulum. This second route may supplement this pathway. All membrane-localized enzymes are coloured dark green in the image. First, dihydroxyacetone phosphate (or glycerone phosphate) from glycolysis is used by the cytosolic enzyme glycerol-3-phosphate dehydrogenase [NAD(+)] to synthesize sn-glycerol 3-phosphate. Second, the mitochondrial outer membrane enzyme glycerol-3-phosphate acyltransferase esterifies an acyl-group to the sn-1 position of sn-glycerol 3-phosphate to form 1-acyl-sn-glycerol 3-phosphate (lysophosphatidic acid or LPA). Third, the enzyme 1-acyl-sn-glycerol-3-phosphate acyltransferase converts LPA into phosphatidic acid (PA or 1,2-diacyl-sn-glycerol 3-phosphate) by esterifying an acyl-group to the sn-2 position of the glycerol backbone. PA is then transferred to the inner mitochondrial membrane to continue cardiolipin synthesis. Fourth, magnesium-dependent phosphatidate cytidylyltransferase catalyzes the conversion of PA into CDP-diacylglycerol. Fifth, CDP-diacylglycerol--glycerol-3-phosphate 3-phosphatidyltransferase synthesizes phosphatidylglycerophosphate (PGP). Sixth, phosphatidylglycerophosphatase and protein-tyrosine phosphatase dephosphorylates PGP to form phosphatidylglycerol (PG). Last, cardiolipin synthase catalyzes the synthesis of cardiolipin by transferring a phosphatidyl group from a second CDP-diacylglycerol to PG. It requires a divalent metal cation cofactor.

## Reactions among these elements
1. Dihydroxyacetone phosphate + NADH => Glycerol 3-phosphate + NAD; catalyst: Glycerol-3-phosphate dehydrogenase [NAD(+)], cytoplasmic (GPD1)
2. LysoPA(16:0/0:0) + Stearidonoyl-CoA => Coenzyme A + PA(16:0/18:4(6Z,9Z,12Z,15Z)); catalyst: 1-Acyl-sn-glycerol-3-phosphate acyltransferase epsilon

## Proteins
Glycerol-3-phosphate dehydrogenase [NAD(+)], cytoplasmic (GPD1, P21695); 1-Acyl-sn-glycerol-3-phosphate acyltransferase epsilon (AGPAT5, Q9NUQ2); Phosphatidate cytidylyltransferase 2 (CDS2, O95674); CDP-diacylglycerol--glycerol-3-phosphate 3-phosphatidyltransferase, mitochondrial (PGS1, Q32NB8); Phosphatidylglycerophosphatase and protein-tyrosine phosphatase 1 (PTPMT1, Q8WUK0); Cardiolipin synthase (CRLS1, Q9UJA2); Glycerol-3-phosphate acyltransferase

## Genes in the diagram
GPAM

## Metabolites
CDP-DG(22:5(4Z,7Z,10Z,13Z,16Z)/22:6(4Z,7Z,10Z,13Z,16Z,19Z)); Coenzyme A; Cytidine monophosphate; Cytidine triphosphate; Dihydroxyacetone phosphate; Glycerol 3-phosphate; Hydrogen Ion; LysoPA(16:0/0:0); NAD; NADH; PA(16:0/18:4(6Z,9Z,12Z,15Z)); PG(16:0/16:0); Phosphate; Pyrophosphate; Stearidonoyl-CoA; Water

## References
PMID 16678169, PMID 21173190, PMID 22409430, PMID 18238778, PMID 16460752, PMID 24549054, PMID 7772607, PMID 14702039, PMID 17974005